One subsystem of Path2Models BMID000000140664, a genome-scale metabolic model of Thermoproteus tenax (strain ATCC 35583 / NBRC 100435 / JCM 9277 / Kra 1): 13 reactions and 19 genes.
The model assigns no subsystems; reactions are grouped by the KEGG pathway of their KEGG reaction, so a group may be only a fragment of its pathway. Arrows are two-way because the pipeline did not curate directions.

1. ATP:L-aspartate 4-phosphotransferase, EC 2.7.2.4
   ATP + L-aspartate(1-) <=> 4-phosphonato-L-aspartic acid(2-) + ADP  (intracellular)
   Genes: TTX_RS09715 or MetaCyc_GJSY_1995_MONOMER
   KEGG R00480

2. L-Aspartate-4-semialdehyde:NADP+ oxidoreductase (phosphorylating), EC 1.2.1.11
   H(+) + 4-phosphonato-L-aspartic acid(2-) + NADPH <=> L-aspartate 4-semialdehyde + NADP(+) + phosphate  (intracellular)
   Genes: asd or MetaCyc_GJSY_1994_MONOMER
   KEGG R02291

3. L-Homoserine:NAD+ oxidoreductase, EC 1.1.1.3
   H(+) + NADH(2-) + L-aspartate 4-semialdehyde <=> L-homoserine zwitterion + NAD(+)  (intracellular)
   Genes: TTX_RS09700
   KEGG R01773

4. L-homoserine:NADP+ oxidoreductase, EC 1.1.1.3
   H(+) + L-aspartate 4-semialdehyde + NADPH <=> L-homoserine zwitterion + NADP(+)  (intracellular)
   Genes: TTX_RS09700 or MetaCyc_GJSY_1992_MONOMER
   KEGG R01775

5. LysW-gamma-L-alpha-aminoadipate 6-semialdehyde:NADP+ 6-oxidoreductase (phosphorylating), EC 1.2.1.-
   H(+) + LysW-gamma-L-alpha-aminoadipyl 6-phosphate + NADPH <=> 2 H(+) + LysW-gamma-L-alpha-aminoadipate 6-semialdehyde + NADP(+) + phosphate  (intracellular)
   Genes: argC
   KEGG R09777

6. LysW-gamma-L-lysine:2-oxoglutarate 6-aminotransferase, EC 2.6.1.-
   H(+) + LysW-gamma-L-lysine + 2-oxoglutarate <=> LysW-gamma-L-alpha-aminoadipate 6-semialdehyde + L-glutamate  (intracellular)
   Genes: TTX_RS03010
   KEGG R09778

7. L-2-aminoadipate:2-oxoglutarate aminotransferase, EC 2.6.1.39
   2-oxoglutarate + L-2-aminoadipate <=> 2-oxoadipate(2-) + L-glutamate  (intracellular)
   Genes: TTX_RS04445
   KEGG R01939

8. L-aspartate-4-semialdehyde hydro-lyase [adding pyruvate and cyclizing; (2S,4S)-4-hydroxy-2,3,4,5-tetrahydrodipicolinate-forming], EC 4.3.3.-, 4.3.3.7
   pyruvate + L-aspartate 4-semialdehyde <=> H(+) + H2O + (4S)-4-hydroxy-2,3,4,5-tetrahydro-(2S)-dipicolinate  (intracellular)
   Genes: TTX_RS02625 or MetaCyc_GJSY_534_MONOMER
   KEGG R10147

9. LysW-gamma-L-lysine carboxypeptidase
   H(+) + LysW-gamma-L-lysine + H2O <=> alpha-Aminoadipate carrier protein LysW + L-lysinium(1+)  (intracellular)
   Genes: TTX_RS00610
   KEGG R09779

10. LysW:L-2-aminoadipate ligase (ADP-forming), EC 6.3.2.-
   alpha-Aminoadipate carrier protein LysW + L-2-aminoadipate + ATP <=> LysW-gamma-L-alpha-aminoadipate + ADP + phosphate  (intracellular)
   Genes: lysX
   KEGG R09775

11. ATP:LysW-gamma-L-alpha-aminoadipate 6-phosphotransferase, EC 2.7.2.-
   H(+) + LysW-gamma-L-alpha-aminoadipate + ATP <=> LysW-gamma-L-alpha-aminoadipyl 6-phosphate + ADP  (intracellular)
   Genes: TTX_RS00625
   KEGG R09776

12. N-Succinyl-LL-2,6-diaminoheptanedioate amidohydrolase, EC 3.5.1.18
   succinate(2-) + (2S,6S)-2,6-diaminopimelic acid dizwitterion <=> N-(3-carboxylatopropionyl)-LL-2,6-diaminopimelate(2-) + H2O  (intracellular)
   Genes: TTX_RS04035 or TTX_RS04060 or MetaCyc_GJSY_826_MONOMER or MetaCyc_GJSY_831_MONOMER
   KEGG R02734

13. 2-Hydroxybutane-1,2,4-tricarboxylate hydro-lyase, EC 4.2.1.114, 4.2.1.36, 4.2.1.79
   H2O + but-1-ene-1,2,4-tricarboxylate <=> (2R)-homocitrate  (intracellular)
   Genes: acnA
   KEGG R03444

Genes: TTX_RS09715, MetaCyc_GJSY_1995_MONOMER, asd, MetaCyc_GJSY_1994_MONOMER, TTX_RS09700, MetaCyc_GJSY_1992_MONOMER, TTX_RS00610, TTX_RS03010, argC, TTX_RS00625, lysX, TTX_RS02625, MetaCyc_GJSY_534_MONOMER, TTX_RS04035, TTX_RS04060, MetaCyc_GJSY_826_MONOMER, MetaCyc_GJSY_831_MONOMER, TTX_RS04445, acnA

Subsystem: Lysine biosynthesis